Organism: Saccharomyces cerevisiae
Category: Metabolite Pathway / Metabolic

## Reactions and transport
1. Hydrogen Ion + Glycerone phosphate + NADPH => NADP + Glycerol 3-phosphate
2. (2E)-Hexadecenoyl-CoA + Glycerol 3-phosphate => Coenzyme A + 1-palmitoylglycerol 3-phosphate; enzyme: Glycerol-3-phosphate O-acyltransferase (GPT2, SCT1)
3. Palmityl-CoA + 1-palmitoylglycerol 3-phosphate => Coenzyme A + PA(12:0/14:1(11Z)); enzyme: oleoyl-CoA: lysophosphatidate acyltransferase (LOA1, ALE1, TGL4, SLC1, TGL5)
4. Transport: PA(12:0/14:1(11Z)) [Endoplasmic Reticulum] => PA(12:0/14:1(11Z)) [Mitochondrial Outer Membrane]; transporter: ERMES COMPLEX (MMM1, MDM12, MDM10, MDM34)
5. Transport: PA(12:0/14:1(11Z)) [Mitochondrial Outer Membrane] => PA(12:0/14:1(11Z)) [Inner Membrane]; transporter: Ups1/Mdm35p heterodimer (UPS1, MDM35)
6. PA(12:0/14:1(11Z)) + Cytidine triphosphate + Hydrogen Ion => CDP-DG(12:0/14:1(11Z)) + Pyrophosphate; enzyme: Phosphatidate cytidylyltransferase (CDS1, TAM41); EC 2.7.7.41
7. CDP-DG(12:0/14:1(11Z)) + Glycerol 3-phosphate => Cytidine monophosphate + PGP(16:0/16:0) + Hydrogen Ion; enzyme: CDP-diacylglycerol--glycerol-3-phosphate 3-phosphatidyltransferase (PGS1); EC 2.7.8.5
8. Water + PGP(16:0/16:0) => PG(16:0/16:0) + Phosphate; enzyme: Phosphatidylglycerophosphatase GEP4, mitochondrial (GEP4); EC 3.1.3.27
9. PG(16:0/16:0) + CDP-DG(15:0/27:1(11Z)) => Cytidine monophosphate + Hydrogen Ion + CL(12:0/14:1(11Z)/15:0/27:1(11Z)); enzyme: Cardiolipin synthase (CMP-forming) (CRD1); EC 2.7.8.41
10. CL(12:0/14:1(11Z)/15:0/27:1(11Z)) => CL(12:0/14:1(11Z)/15:0/27:1(11Z)) (the change is not specified)
11. CL(12:0/14:1(11Z)/15:0/27:1(11Z)) => 1-MLCL(0:0/16:0/16:0/16:0); enzyme: lipase Cldp1 (CENPK1137D_3078)
12. 1-MLCL(0:0/16:0/16:0/16:0) => 2-MLCL(16:0/16:0/16:0/0:0)
13. 2-MLCL(16:0/16:0/16:0/0:0) => 2-MLCL(16:0/16:0/16:0/0:0) (the change is not specified)
14. 2-MLCL(16:0/16:0/16:0/0:0) => CL(12:0/14:1(11Z)/15:0/27:1(11Z)); enzyme: transacylase Taz1p (CENPK1137D_1833)

## Proteins
Glycerol-3-phosphate O-acyltransferase 2 (GPT2, P36148); Glycerol-3-phosphate O-acyltransferase 1 (SCT1, P32784); acyl-CoA:lyso-phospholipid acyltransferase (ALE1, Q08548); Probable 1-acyl-sn-glycerol-3-phosphate acyltransferase (SLC1, P33333); Lipase 4 (TGL4, P36165); Lysophosphatidic acid:oleoyl-CoA acyltransferase 1 (LOA1, Q06508); Lipase 5 (TGL5, Q12043); CDP-diacylglycerol--glycerol-3-phosphate 3-phosphatidyltransferase (PGS1, P25578); Phosphatidate cytidylyltransferase, mitochondrial (TAM41, P53230); Phosphatidylglycerophosphatase GEP4, mitochondrial (GEP4, P38812); Protein UPS1, mitochondrial (UPS1, Q05776); Mitochondrial distribution and morphology protein 34 (MDM34, P53083); Phosphatidate cytidylyltransferase (CDS1, P38221); Mitochondrial distribution and morphology protein 35 (MDM35, O60200); Maintenance of mitochondrial morphology protein 1 (MMM1, P41800); Mitochondrial distribution and morphology protein 10 (MDM10, P18409); Mitochondrial distribution and morphology protein 12 (MDM12, Q92328); Cardiolipin synthase (CMP-forming) (CRD1, Q07560); lipase Cldp1 (CENPK1137D_3078, N1P9W4); transacylase Taz1p (CENPK1137D_1833, N1NWI7)

## Metabolites
(2E)-Hexadecenoyl-CoA; 1-MLCL(0:0/16:0/16:0/16:0); 1-palmitoylglycerol 3-phosphate; 2-MLCL(16:0/16:0/16:0/0:0); CDP-DG(12:0/14:1(11Z)); CDP-DG(15:0/27:1(11Z)); CL(12:0/14:1(11Z)/15:0/27:1(11Z)); Coenzyme A; Cytidine monophosphate; Cytidine triphosphate; Glycerol 3-phosphate; Glycerone phosphate; Hydrogen Ion; NADP; NADPH; PA(12:0/14:1(11Z)); PG(16:0/16:0); PGP(16:0/16:0); Palmityl-CoA; Phosphate; Pyrophosphate; Water

## Description
The biosynthesis of cardiolipin (CL) begins in the endoplasmic reticulum. Glycerone phosphate interacts with an NADPH resulting in the release of NADP and glycerol 3-phosphate. Glycerol 3-phosphate reacts with glycerol-3-phosphate O-acyltransferase resulting in the release of 1-acyl-sn-glycerol 3-phosphate (lysophosphatidic acid or LysoPA). The resulting compound reacts with an acyl-CoA via lysophosphatidate acyltransferase, resulting in the release of a phosphatidic acid (PA or 1,2-diacyl-sn-glycerol 3-phosphate). Phosphatidic acid is transported to the mitochondrial outer membrane. Once in, it gets transported into the mitochondrial inner membrane. The phosphatidic acid reacts with cytidine triphosphate through a phosphatidate cytidyltransferase resulting in the release of a CDP-diacylglycerol (CDP-DG). The resulting compound reacts with a glycerol 3-phosphate through a CDP-diacylglycerol-glycerol-3-phosphate 3-phosphatidyltransferase resulting in the release of cytidine monophosphate and phosphatidylglycerophosphate (PGP). PGP reacts with phosphatidylglycerophosphatase GEP4 resulting in the release of phosphatidylglycerol (PG). PG reacts with a CDP-DG through a cardiolipin synthase resulting in the release of CL and cytidine monophosphate. Cardiolipin remodelling begins with the removal of an acyl chain to form 1-monolysocardiolipin (1-MLCL) via the lipase Cld1p. This is followed by the enzyme Taz1p transferring an acyl chain from a phospholipid (e.g. phosphatidylcholine) to reform cardiolipin.

## References
PMID 8196651, PMID 7961476, PMID 15210723, PMID 7476212, PMID 8789261, PMID 9169874, PMID 11544256, PMID 8196765, PMID 24374639, PMID 7608137, PMID 1332308, PMID 8972579, PMID 8203164

Pathway: Cardiolipin Biosynthesis CL(12:0/14:1(11Z)/15:0/27:1(11Z)) (SMP0005598, PW006396)